KBase model GCF_000011025.1: genome-scale metabolic model of Rothia mucilaginosa DY-18

The model has 890 reactions, 866 metabolites and 494 genes. Metabolites by compartment: cytosol 780, extracellular space 86.
The model file names no subsystems; reactions are grouped by the subsystem or pathway that their identifiers have in BiGG, VMH, KEGG or MetaCyc, so a group may be only a fragment of its pathway.

Subsystems (reactions, genes):
- Reactions with no subsystem: 191, 152
- Exchange and demand reactions: 87, 0
- Transport: 53, 35
- Purine metabolism: 29, 28
- Transport, Inner Membrane: 28, 24
- Fatty acid biosynthesis: 28, 10
- Glycerophospholipid metabolism: 28, 7
- Pyrimidine metabolism: 22, 23
- Porphyrin and chlorophyll metabolism: 20, 12
- Glycolysis / Gluconeogenesis: 19, 22
- Phenylalanine, tyrosine and tryptophan biosynthesis: 19, 18
- Lipopolysaccharide biosynthesis: 18, 0
- Cysteine and methionine metabolism: 17, 13
- Folate biosynthesis: 15, 9
- Ubiquinone and other terpenoid-quinone biosynthesis: 15, 8
- Glycine, serine and threonine metabolism: 15, 16
- Terpenoid backbone biosynthesis: 12, 7
- Pantothenate and CoA biosynthesis: 11, 8
- Arginine and proline metabolism: 10, 4
- Lipopolysaccharide Biosynthesis / Recycling: 10, 0
- Oxidative Phosphorylation: 9, 13
- Histidine metabolism: 9, 4
- Riboflavin metabolism: 9, 5
- Pentose phosphate pathway: 9, 13
- One carbon pool by folate: 8, 5
- Amino sugar and nucleotide sugar metabolism: 8, 7
- Valine, leucine and isoleucine biosynthesis: 8, 6
- Lysine biosynthesis: 8, 4
- Nicotinate and nicotinamide metabolism: 8, 5
- Peptidoglycan biosynthesis: 7, 5
- Thiamine metabolism: 7, 6
- Alanine, aspartate and glutamate metabolism: 7, 8
- Inorganic Ion Transport and Metabolism: 6, 7
- Starch and sucrose metabolism: 6, 5
- Alternate Carbon Metabolism: 6, 3
- Citrate cycle (TCA cycle): 6, 4
- Nitrogen metabolism: 6, 4
- Valine, leucine and isoleucine degradation: 6, 3
- Galactose metabolism: 6, 8
- Propanoate metabolism: 5, 3
- Streptomycin biosynthesis: 4, 3
- Transport, extracellular: 4, 5
- Cofactor and Prosthetic Group Biosynthesis: 4, 5
- Fructose and mannose metabolism: 4, 4
- Pyruvate metabolism: 3, 3
- Methane metabolism: 3, 3
- Vitamin B6 metabolism: 3, 4
- Citric Acid Cycle: 3, 5
- D-Glutamine and D-glutamate metabolism: 3, 3
- Taurine and hypotaurine metabolism: 2, 2
- Transport, Vacuolar: 2, 2
- Carbon fixation in photosynthetic organisms: 2, 2
- Pentose and glucuronate interconversions: 2, 2
- Butanoate metabolism: 2, 4
- superpathway of chorismate metabolism: 2, 1
- Lysine degradation: 2, 1
- Glutathione metabolism: 2, 5
- adenosylcobalamin biosynthesis II (aerobic): 2, 2
- D-Alanine metabolism: 2, 1
- aerobic respiration I (cytochrome c): 2, 5
- Glycerolipid metabolism: 2, 2
- long-chain fatty acid activation: 2, 3
- beta-Alanine metabolism: 2, 1
- Lipid A-core biosynthesis (E. coli K-12): 2, 0
- S-adenosyl-L-methionine cycle I: 1, 1
- (aminomethyl)phosphonate degradation: 1, 1
- Cysteine Metabolism: 1, 1
- Purine and Pyrimidine Biosynthesis: 1, 1
- glycerol degradation I: 1, 2
- Teichoic acid biosynthesis: 1, 1
- Peptidoglycan Metabolism: 1, 2
- Transport, Outer Membrane Porin: 1, 2
- Lipoic acid metabolism: 1, 1
- superoxide radicals degradation: 1, 1
- TCA cycle VII (acetate-producers): 1, 1
- heterolactic fermentation: 1, 1
- ATP biosynthesis: 1, 6
- Carbohydrates and related molecules: 1, 1
- ophiobolin F biosynthesis: 1, 1
- enterobacterial common antigen biosynthesis: 1, 1
- Quinone Biosynthesis: 1, 1
- pyruvate to cytochrome bo oxidase electron transfer: 1, 1
- Methionine and cysteine metabolism: 1, 1
- Carbon fixation pathways in prokaryotes: 1, 4
- superpathway of cytosolic glycolysis (plants), pyruvate dehydrogenase and TCA cycle: 1, 1
- Channel-type facilitator: 1, 4
- Nucleotide Metabolism: 1, 2
- superpathway of histidine, purine, and pyrimidine biosynthesis: 1, 1
- Respiration: 1, 1
- sedoheptulose bisphosphate bypass: 1, 1
- pentose phosphate pathway (oxidative branch) I: 1, 1
- Fatty acid activation: 1, 3
- Phenylalanine metabolism: 1, 1
- L-isoleucine degradation I: 1, 0
- Threonine and Lysine Metabolism: 1, 0
- superpathway of (Kdo)2-lipid A biosynthesis: 1, 0
- L-leucine degradation I: 1, 0
- Lipids: 1, 0
- Valine, leucine, and isoleucine metabolism: 1, 0
- Fatty acid synthesis: 1, 0
- L-lysine biosynthesis I: 1, 0
- Alanine and Aspartate Metabolism: 1, 0

Biomass reaction GramNegativeBiomass auto biomass: 35.5403 H2O + 40.1102 ATP + 0.00309647 NAD + 0.00309647 NADP + 0.00309647 CoA + 0.00309647 FAD + 0.00309647 Pyridoxal phosphate + 0.00309647 S-Adenosyl-L-methionine + 0.219088 L-Glutamate + 0.00309647 Heme + 0.00309647 Mn2+ + 0.50987 Glycine + 0.00309647 Zn2+ + 0.427934 L-Alanine + 0.135407 GTP + 0.285438 L-Lysine + 0.200831 L-Aspartate + 0.00309647 GSH + 0.00309647 Sulfate + 0.246697 L-Arginine + 0.0841036 CTP + 0.219088 L-Glutamine + 0.179456 L-Serine + 0.00309647 TPP + 0.00309647 Cu2+ + 0.127801 L-Methionine + 0.0908319 UTP + 0.00309647 Ca2+ + 0.0472019 L-Tryptophan + 0.154519 L-Phenylalanine + 0.120677 L-Tyrosine + 0.0761465 L-Cysteine + 0.00309647 Tetrahydrofolate + 0.00309647 Cl- + 0.375389 L-Leucine + 0.0129434 dATP + 0.00309647 Putrescine + 0.0792636 L-Histidine + 0.184355 L-Proline + 0.200831 L-Asparagine + 0.00309647 Co2+ + 0.352233 L-Valine + 0.211073 L-Threonine + 0.00309647 Calomide + 0.00309647 10-Formyltetrahydrofolate + 0.00309647 K+ + 0.00309647 Riboflavin + 0.0190947 dGTP + 0.00309647 Mg + 0.00309647 Spermidine + 0.241799 L-Isoleucine + 0.00309647 5-Methyltetrahydrofolate + 0.0190947 dCTP + 0.0129434 TTP + 0.00309647 Siroheme + 0.0250106 Bactoprenyl diphosphate + 0.00309647 Fe2+ + 0.00309647 fe3 + 0.00309647 ACP + 0.00309647 2-Demethylmenaquinone 8 + 0.0250106 core oligosaccharide lipid A + 0.00309647 Menaquinone 8 + 0.010648 phosphatidylethanolamine dioctadecanoyl + 0.010648 Phosphatidylglycerol dioctadecanoyl + 0.00309647 Ubiquinone-8 + 0.0250106 Peptidoglycan polymer (n subunits) + 0.010648 Diisoheptadecanoylphosphatidylethanolamine + 0.010648 Dianteisoheptadecanoylphosphatidylethanolamine + 0.010648 Diisoheptadecanoylphosphatidylglycerol + 0.010648 Dianteisoheptadecanoylphosphatidylglycerol + 0.010648 Stearoylcardiolipin (B. subtilis) + 0.010648 Isoheptadecanoylcardiolipin (B. subtilis) + 0.010648 Anteisoheptadecanoylcardiolipin (B. subtilis) + Protein biosynthesis + DNA replication + RNA transcription => 40 ADP + 39.9969 Phosphate + 0.484594 PPi + 40 H+ + 0.00309647 Dimethylbenzimidazole + 0.00309647 Cobinamide + Biomass + 0.00309647 apo-ACP + 0.0250106 Peptidoglycan polymer (n-1 subunits)